Purine metabolism in Lactiplantibacillus plantarum WCFS1
Subsystem of LPL_RA5 (Devlin-Moyer/macaw), a genome-scale metabolic model of Lactiplantibacillus plantarum WCFS1. It holds 70 reactions and 60 genes.

- H2O + ATP -> ADP + Orthophosphate in the system. ATP phosphohydrolase (EC 3.6.1.3, 3.6.1.5, 3.6.1.8, 3.6.1.15), encoded by lp_3055 or lp_3363 or lp_3435 or lp_3327 or lp_1154 or lp_1919 or lp_3398.
- ATP + AMP <-> 2 ADP in the system. ATP:AMP phosphotransferase (EC 2.7.4.3), encoded by lp_1058.
- H2O + AMP <-> Orthophosphate + Adenosine in the system. adenosine 5'-monophosphate phosphohydrolase (EC 3.1.3.5), encoded by lp_2237 or lp_2879 or lp_2056.
- ATP + Adenosine <-> ADP + AMP in the system. ATP:adenosine 5'-phosphotransferase (EC 2.7.1.20, 2.7.1.74), encoded by lp_1329.
- H2O + Adenosine <-> D-Ribose + Adenine in the system. Adenosine ribohydrolase (EC 3.2.2.1, 3.2.2.7, 3.2.2.8), encoded by lp_2591 or lp_2825 or lp_3615 or lp_0363.
- Diphosphate + AMP <-> 5-Phospho-alpha-D-ribose 1-diphosphate + Adenine in the system. AMP:diphosphate phospho-D-ribosyltransferase (EC 2.4.2.7, 2.4.2.8), encoded by lp_2086 or lp_0546.
- Diphosphate + L-Glutamate + 5-Phosphoribosylamine <-> H2O + L-Glutamine + 5-Phospho-alpha-D-ribose 1-diphosphate in the system. 5-phosphoribosylamine:diphosphate phospho-alpha-D-ribosyltransferase (glutamate-amidating) (EC 2.4.2.14), encoded by lp_2723.
- H2O + ATP + L-Glutamine + Xanthosine 5'-phosphate <-> Diphosphate + AMP + L-Glutamate + GMP in the system. Xanthosine-5'-phosphate:L-glutamine amido-ligase (AMP-forming) (EC 6.3.5.2), encoded by lp_0914.
- H2O + ATP + L-Glutamine + 5'-Phosphoribosyl-N-formylglycinamide <-> ADP + Orthophosphate + L-Glutamate + 2-(Formamido)-N1-(5'-phosphoribosyl)acetamidine in the system. 5'-Phosphoribosylformylglycinamide:L-glutamine amido-ligase (ADP-forming) (EC 6.3.5.3), encoded by lp_2724.
- ATP + 2-(Formamido)-N1-(5'-phosphoribosyl)acetamidine <-> ADP + Orthophosphate + Aminoimidazole ribotide in the system. 2-(Formamido)-N1-(5-phosphoribosyl)acetamidine cyclo-ligase (ADP-forming) (EC 6.3.3.1), encoded by lp_2722.
- ATP + HCO3- + Aminoimidazole ribotide <-> ADP + Orthophosphate + 5-Carboxyamino-1-(5-phospho-D-ribosyl)imidazole in the system. 5-amino-1-(5-phospho-D-ribosyl)imidazole:carbon-dioxide ligase (ADP-forming) (EC 6.3.4.18), encoded by lp_2728 or lp_1141.
- 5-Carboxyamino-1-(5-phospho-D-ribosyl)imidazole <-> 1-(5-Phospho-D-ribosyl)-5-amino-4-imidazolecarboxylate in the system. 5-carboxyamino-1-(5-phospho-D-ribosyl)imidazole carboxymutase (EC 5.4.99.18), encoded by lp_2729.
- ATP + L-Aspartate + 1-(5-Phospho-D-ribosyl)-5-amino-4-imidazolecarboxylate <-> ADP + Orthophosphate + 1-(5'-Phosphoribosyl)-5-amino-4-(N-succinocarboxamide)-imidazole in the system. 1-(5-Phosphoribosyl)-5-amino-4-carboxyimidazole:L-aspartate ligase (ADP-forming) (EC 6.3.2.6), encoded by lp_2727.
- 1-(5'-Phosphoribosyl)-5-amino-4-(N-succinocarboxamide)-imidazole <-> Fumarate + 1-(5'-Phosphoribosyl)-5-amino-4-imidazolecarboxamide in the system. 1-(5'-Phosphoribosyl)-5-amino-4-(N-succinocarboxamide)-imidazole AMP-lyase (EC 4.3.2.2), encoded by lp_3269.
- N6-(1,2-Dicarboxyethyl)-AMP <-> AMP + Fumarate in the system. N6-(1,2-dicarboxyethyl)AMP AMP-lyase (fumarate-forming) (EC 4.3.2.2), encoded by lp_3269.
- Diphosphate + 1-(5'-Phosphoribosyl)-5-amino-4-imidazolecarboxamide <-> 5-Phospho-alpha-D-ribose 1-diphosphate + 5-Amino-4-imidazolecarboxyamide in the system. 1-(5'-Phosphoribosyl)-5-amino-4-imidazolecarboxamide:pyrophosphate phosphoribosyltransferase (EC 2.4.2.7), encoded by lp_2086.
- Diphosphate + IMP <-> 5-Phospho-alpha-D-ribose 1-diphosphate + Hypoxanthine in the system. IMP:diphosphate phospho-D-ribosyltransferase (EC 2.4.2.8), encoded by lp_0546 or lp_0545.
- Diphosphate + GMP <-> 5-Phospho-alpha-D-ribose 1-diphosphate + Guanine in the system. GMP:diphosphate 5-phospho-alpha-D-ribosyltransferase (EC 2.4.2.7, 2.4.2.8, 2.4.2.22), encoded by lp_2086 or lp_0546 or lp_1139 or lp_0545.
- Diphosphate + Xanthosine 5'-phosphate <-> 5-Phospho-alpha-D-ribose 1-diphosphate + Xanthine in the system. XMP:pyrophosphate phosphoribosyltransferase (EC 2.4.2.8, 2.4.2.22), encoded by lp_0546 or lp_1139 or lp_0545.
- H2O + Adenine <-> Ammonia + Hypoxanthine in the system. Adenine aminohydrolase (EC 3.5.4.2), encoded by lp_3334.
- 10-Formyltetrahydrofolate + 1-(5'-Phosphoribosyl)-5-amino-4-imidazolecarboxamide <-> Tetrahydrofolate + 1-(5'-Phosphoribosyl)-5-formamido-4-imidazolecarboxamide in the system. 10-Formyltetrahydrofolate:5'-phosphoribosyl-5-amino-4-imidazolecarboxamide formyltransferase (EC 2.1.2.3), encoded by lp_2720.
- 10-Formyltetrahydrofolate + 5'-Phosphoribosylglycinamide <-> Tetrahydrofolate + 5'-Phosphoribosyl-N-formylglycinamide in the system. 10-Formyltetrahydrofolate:5'-phosphoribosylglycinamide formyltransferase (EC 2.1.2.2), encoded by lp_2721.
- H2O + IMP <-> 1-(5'-Phosphoribosyl)-5-formamido-4-imidazolecarboxamide in the system. IMP 1,2-hydrolase (decyclizing) (EC 2.1.2.3, 3.5.4.10), encoded by lp_2720.
- ATP + GMP <-> ADP + GDP in the system. ATP:GMP phosphotransferase (EC 2.7.4.8), encoded by lp_1612 or lp_0866.
- NADPH + H+ + GMP -> NADP+ + Ammonia + IMP in the system. inosine-5'-phosphate:NADP+ oxidoreductase (aminating); (EC 1.7.1.7), encoded by lp_3271.
- H2O + IMP <-> Orthophosphate + Inosine in the system. inosine 5'-monophosphate phosphohydrolase (EC 3.1.3.5, 3.1.3.99), encoded by lp_2237 or lp_2879 or lp_2056.
- H2O + Inosine -> D-Ribose + Hypoxanthine in the system. Inosine ribohydrolase (EC 3.2.2.1, 3.2.2.2, 3.2.2.8), encoded by lp_2591 or lp_2825 or lp_3615 or lp_0363.
- H2O + NAD+ + IMP <-> NADH + H+ + Xanthosine 5'-phosphate in the system. IMP:NAD+ oxidoreductase (EC 1.1.1.205), encoded by lp_3194.
- ATP + Ammonia + Xanthosine 5'-phosphate <-> Diphosphate + AMP + GMP in the system. Xanthosine-5'-phosphate:ammonia ligase (AMP-forming) (EC 6.3.5.2), encoded by lp_0914.
- H2O + GMP <-> Orthophosphate + Guanosine in the system. guanosine 5'-monophosphate phosphohydrolase (EC 3.1.3.5), encoded by lp_2237 or lp_2879 or lp_2056.
- H2O + Guanosine -> D-Ribose + Guanine in the system. Guanosine ribohydrolase (EC 3.2.2.1, 3.2.2.8), encoded by lp_2591 or lp_2825 or lp_3615 or lp_0363.
- H2O + Xanthosine 5'-phosphate <-> Orthophosphate + Xanthosine in the system. xanthosine 5'-phosphate phosphohydrolase (EC 3.1.3.5), encoded by lp_2237 or lp_2879 or lp_2056.
- H2O + Xanthosine -> D-Ribose + Xanthine in the system. Xanthosine ribohydrolase (EC 3.2.2.1), encoded by lp_2591 or lp_2825 or lp_3615 or lp_0363.
- GTP + L-Aspartate + IMP <-> Orthophosphate + GDP + N6-(1,2-Dicarboxyethyl)-AMP in the system. IMP:L-aspartate ligase (GDP-forming) (EC 6.3.4.4), encoded by lp_3270.
- H2O + 3',5'-Cyclic AMP -> AMP in the system. adenosine 3',5'-phosphate 5'-nucleotidohydrolase (EC 3.1.4.17, 3.1.4.53), encoded by lp_3251.
- ATP + GDP <-> ADP + GTP in the system. ATP:GDP phosphotransferase (EC 2.7.4.6), encoded by lp_0242.
- H2O + GTP -> Diphosphate + GMP in the system. GTP diphosphohydrolase (diphosphate-forming); (EC 3.6.1.8, 3.6.1.-), encoded by lp_2267 or lp_3295.
- ATP + GTP -> AMP + Guanosine 3'-diphosphate 5'-triphosphate in the system. ATP:GTP 3'-diphosphotransferase (EC 2.7.6.5), encoded by lp_1987 or lp_2223 or lp_0293.
- H2O + Guanosine 3'-diphosphate 5'-triphosphate <-> Orthophosphate + Guanosine 3',5'-bis(diphosphate) in the system. guanosine 3'-diphosphate 5'-triphosphate 5'-phosphohydrolase (EC 3.6.1.11, 3.6.1.40), encoded by lp_0841 or lp_0446.
- H2O + Guanosine 3',5'-bis(diphosphate) <-> Diphosphate + GDP in the system. guanosine-3',5'-bis(diphosphate) 3'-diphosphohydrolase (EC 3.1.7.2), encoded by lp_1987.
- Pyruvate + GTP <-> GDP + Phosphoenolpyruvate in the system. GTP:pyruvate 2-O-phosphotransferase (EC 2.7.1.40), encoded by lp_1897.
- Pyruvate + dATP <-> Phosphoenolpyruvate + dADP in the system. dATP:pyruvate 2-O-phosphotransferase (EC 2.7.1.40), encoded by lp_1897.
- Pyruvate + dGTP <-> Phosphoenolpyruvate + dGDP in the system. dGTP:pyruvate 2-O-phosphotransferase (EC 2.7.1.40), encoded by lp_1897.
- ATP + dGDP <-> ADP + dGTP in the system. ATP:dGDP phosphotransferase (EC 2.7.4.6), encoded by lp_0242.
- H2O + dGTP -> Diphosphate + dGMP in the system. 2'-Deoxyguanosine 5'-triphosphate diphosphohydrolase (EC 3.6.1.-), encoded by lp_2267 or lp_3295.
- H2O + dGMP <-> Orthophosphate + Deoxyguanosine in the system. 2'-deoxyguanosine 5'-monophosphate phosphohydrolase (EC 3.1.3.5, 3.1.3.89), encoded by lp_2237 or lp_2879 or lp_2056.
- ATP + dGMP <-> ADP + dGDP in the system. ATP:dGMP phosphotransferase (EC 2.7.4.8, 2.7.4.12), encoded by lp_1612 or lp_0866.
- H2O + Thioredoxin disulfide + dGDP <-> GDP + Thioredoxin in the system. 2'-Deoxyguanosine 5'-diphosphate:oxidized-thioredoxin 2'-oxidoreductase (EC 1.17.4.1), encoded by lp_0693 or lp_0692.
- H2O + dATP + Thioredoxin disulfide <-> ATP + Thioredoxin in the system. 2'-Deoxyadenosine 5'-triphosphate:oxydized-thioredoxin 2'-oxidoreductase (EC 1.17.4.2), encoded by lp_2932.
- H2O + dADP + Thioredoxin disulfide <-> ADP + Thioredoxin in the system. 2'-Deoxyadenosine 5'-diphosphate:oxidized-thioredoxin 2'-oxidoreductase (EC 1.17.4.1), encoded by lp_0693 or lp_0692.
- H2O + dGTP + Thioredoxin disulfide <-> GTP + Thioredoxin in the system. 2'-Deoxyguanosine 5'-triphosphate:oxydized-thioredoxin 2'-oxidoreductase (EC 1.17.4.2), encoded by lp_2932.
- ATP + dADP <-> ADP + dATP in the system. ATP:dADP phosphotransferase (EC 2.7.4.6), encoded by lp_0242.
- ATP + dAMP <-> ADP + dADP in the system. ATP:dAMP phosphotransferase (EC 2.7.4.3, 2.7.4.11), encoded by lp_1058.
- ATP + Sulfate <-> Diphosphate + Adenylyl sulfate in the system. ATP:sulfate adenylyltransferase (EC 2.7.7.4), encoded by lp_1379 or lp_2119 or lp_1378.
- ATP + Adenylyl sulfate <-> ADP + 3'-Phosphoadenylyl sulfate in the system. ATP:adenylylsulfate 3'-phosphotransferase (EC 2.7.1.25), encoded by lp_1379 or lp_2119.
- ATP + IDP <-> ADP + ITP in the system. ATP:IDP phosphotransferase (EC 2.7.4.6), encoded by lp_0242.
- H2O + ITP -> Diphosphate + IMP in the system. Inosine 5'-triphosphate pyrophosphohydrolase (EC 3.6.1.8, 3.6.1.-), encoded by lp_2267 or lp_3295.
- H2O + ADP-ribose -> AMP + D-Ribose 5-phosphate in the system. ADP-ribose ribophosphohydrolase (EC 3.6.1.13, 3.6.1.21, 3.6.1.53, 3.6.1.-), encoded by lp_2183 or lp_2762.
- H2O + XTP -> Diphosphate + Xanthosine 5'-phosphate in the system. XTP pyrophosphohydrolase; (EC 3.6.1.66, 3.6.1.-), encoded by lp_2267 or lp_3295.
- NAD+ + (-)-Ureidoglycolate <-> NADH + H+ + Oxalureate in the system. (S)-ureidoglycolate:NAD+ oxidoreductase (EC 1.1.1.154, 1.1.1.350), encoded by lp_3150 or lp_1082.
- NADP+ + (-)-Ureidoglycolate <-> NADPH + H+ + Oxalureate in the system. (S)-Ureidoglycolate:NADP+ oxidoreductase (EC 1.1.1.154), encoded by lp_3150 or lp_1082.
- ATP + dIDP <-> ADP + dITP in the system. ATP:dIDP phosphotransferase (EC 2.7.4.6), encoded by lp_0242.
- H2O + dITP -> Diphosphate + 2'-Deoxyinosine 5'-phosphate in the system. 2'-Deoxyinosine-5'-triphosphate pyrophosphohydrolase; (EC 3.6.1.66, 3.6.1.-), encoded by lp_2267 or lp_3295.
- H2O + 2',3'-Cyclic AMP -> 3'-AMP in the system. 2',3'-Cyclic AMP 3'-nucleotidohydrolase (EC 3.1.4.16), encoded by lp_3400.
- H2O + 3'-AMP -> Orthophosphate + Adenosine in the system. adenosine 3'-phosphate phosphohydrolase (EC 3.1.3.6), encoded by lp_3400.
- ATP + Glycine + 5-Phosphoribosylamine <-> ADP + Orthophosphate + 5'-Phosphoribosylglycinamide in the system. 5-Phospho-D-ribosylamine:glycine ligase (ADP-forming) (EC 6.3.4.13), encoded by lp_2719.
- H2O + 2',3'-Cyclic GMP -> Guanosine 3'-phosphate in the system. 2',3'-Cyclic GMP 3'-nucleotidohydrolase (EC 3.1.4.16), encoded by lp_3400.
- H2O + Guanosine 3'-phosphate -> Orthophosphate + Guanosine in the system. Guanosine 3'-phosphate phosphohydrolase (EC 3.1.3.6), encoded by lp_3400.
- H2O + dAMP <-> Orthophosphate + Deoxyadenosine in the system. 2'-deoxyadenosine 5'-monophosphate phosphohydrolase (EC 3.1.3.5, 3.1.3.89), encoded by lp_2237 or lp_2879 or lp_2056.
- ATP + Deoxyadenosine <-> ADP + dAMP in the system. ATP:deoxyadenosine 5'-phosphotransferase (EC 2.7.1.76), encoded by lp_1011 or lp_1329.